Propanoate metabolism in Pseudomonas putida KT2440
Subsystem of Pseudomonas_SEED_model (SystemsBioinformatics/pub-data), a genome-scale metabolic model of Pseudomonas putida KT2440. It holds 12 reactions and 12 genes.
The model file names no subsystems; reactions are grouped by the subsystem or pathway that their identifiers have in BiGG, VMH, KEGG or MetaCyc, so a group may be only a fragment of its pathway.

1. 2S 3R 3 hydroxybutane 1 2 3 tricarboxylate pyruvate lyase succinate forming, EC 4.1.3.30
   Methylisocitrate <=> Pyruvate + Succinate  (cytosol_0)
   Genes: PP_2334
   Note: PROTEIN_ASSOCIATION:PP_2334

2. Malonyl CoA pyruvate carboxytransferase, EC 2.1.3.1
   Pyruvate + Malonyl-CoA <=> Acetyl-CoA + Oxaloacetate  (cytosol_0)
   Genes: PP_4998
   Note: PROTEIN_ASSOCIATION:PP_4998

3. S 2 Methyl 3 oxopropanoyl CoA pyruvate carboxyltransferase, EC 2.1.3.1
   Pyruvate + D-methylmalonyl-CoA <=> Oxaloacetate + Propionyl-CoA  (cytosol_0)
   Genes: PP_4998
   Note: PROTEIN_ASSOCIATION:PP_4998

4. propanoyl CoA oxaloacetate C propanoyltransferase thioester hydrolysing 1 carboxyethyl forming, EC 2.3.3.5, 4.1.3.31
   H2O + Oxaloacetate + Propionyl-CoA => H+ + CoA + 2-Methylcitrate  (cytosol_0)
   Genes: PP_2335
   Note: PROTEIN_ASSOCIATION:PP_2335

5. 2 Hydroxybutane 1 2 3 tricarboxylate hydro lyase, EC 4.2.1.79
   2-Methylcitrate <=> H2O + cis-2-Methylaconitate  (cytosol_0)
   Genes: PP_2338
   Note: PROTEIN_ASSOCIATION:PP_2338

6. 2S 3R 3 Hydroxybutane 1 2 3 tricarboxylate hydro lyase, EC 4.2.1.99
   Methylisocitrate <=> H2O + cis-2-Methylaconitate  (cytosol_0)
   Genes: PP_2339
   Note: PROTEIN_ASSOCIATION:PP_2339

7. propanoyl CoA phosphate propanoyltransferase, EC 2.3.1.-, 2.3.1.222, 2.3.1.8
   Phosphate + Propionyl-CoA <=> CoA + Propionyl phosphate  (cytosol_0)
   Genes: PP_0774
   Note: PROTEIN_ASSOCIATION:PP_0774

8. Propanoate CoA ligase ADP forming, EC 6.2.1.13
   ATP + CoA + Propionate <=> ADP + Phosphate + Propionyl-CoA  (cytosol_0)
   Genes: unknown gene and PP_2351
   Note: PROTEIN_ASSOCIATION:(Unknown and PP_2351)

9. 3 oxopropanoate NADP plus oxidoreductase CoA malonylating, EC 1.2.1.-, 1.2.1.18, 1.2.1.75
   CoA + NADP + 3-Oxopropanoate <=> H+ + NADPH + Malonyl-CoA  (cytosol_0)
   Genes: PP_1147 or PP_1989
   Note: PROTEIN_ASSOCIATION:(PP_1147 or PP_1989)

10. S Methylmalonyl CoA hydrolase, EC 3.1.2.17
   H2O + D-methylmalonyl-CoA <=> H+ + CoA + Methylmalonate  (cytosol_0)
   Genes: PP_1466
   Note: PROTEIN_ASSOCIATION:PP_1466

11. Propane 1 3 diol NAD plus 1 oxidoreductase, EC 1.1.1.1, 1.1.1.202
   H+ + NADH + Propanal <=> NAD + Optal  (cytosol_0)
   Genes: PP_2803
   Note: PROTEIN_ASSOCIATION:PP_2803

12. 2 Hydroxybutyrate NAD plus oxidoreductase, EC 1.1.1.27
   NAD + 2-Hydroxybutyrate <=> H+ + NADH + 2-Oxobutyrate  (cytosol_0)
   Genes: PP_4736
   Note: PROTEIN_ASSOCIATION:PP_4736

Genes: PP_4998, PP_2335, PP_2334, PP_1147, PP_1989, PP_0774, PP_2351, PP_2338, PP_2339, PP_1466, PP_2803, PP_4736